364410.3 (emmamglass/ProbioticsAndWomensHealth): Drug metabolism - other enzymes
Organism: Granulibacter bethesdensis
3 reactions and 7 genes.
The model file names no subsystems; reactions are grouped by the subsystem or pathway that their identifiers have in BiGG, VMH, KEGG or MetaCyc, so a group may be only a fragment of its pathway.
Gene identifiers with a prefix, such as gbe:GbCGDNIH1_1383, appear to be sequence matches in KEGG and can belong to other species.

1. 5'-deoxy-5-fluorocytidine aminohydrolase, EC 3.5.4.5
   5'-Deoxy-5-fluorocytidine + H2O + H+ <-> Doxifluridine + NH3  (cytosol)
   Genes: gbe:GbCGDNIH1_1383

2. 6-thioinosine 5'-monophosphate:NAD+ oxidoreductase, EC 1.1.1.205
   6-Thioinosine 5'-monophosphate + H2O + NAD <-> 6-Thioxanthine 5'-monophosphate + NADH + H+  (cytosol)
   Genes: gbc:GbCGDNIH3_1147 or mbg:BN140_0782 or salr:FQU85_10480

3. 6-Thioxanthine 5'-Monophosphate:L-Glutamine Amido-Ligase (Amp-Forming), EC 6.3.5.2
   6-Thioxanthine 5'-monophosphate + H2O + ATP + L-Glutamine <-> 6-Thioguanosine monophosphate + PPi + AMP + L-Glutamate + 3 H+  (cytosol)
   Genes: rru:Rru_A0299 or rpm:RSPPHO_02775 or gbc:GbCGDNIH3_1150

Genes: gbe:GbCGDNIH1_1383, rru:Rru_A0299, rpm:RSPPHO_02775, gbc:GbCGDNIH3_1150, gbc:GbCGDNIH3_1147, mbg:BN140_0782, salr:FQU85_10480